One subsystem of AGORA2 Klebsiella pneumoniae VAKPC270, a genome-scale metabolic model of Klebsiella pneumoniae VAKPC270, version 2.01: 8 reactions and 18 genes.
Reactions are grouped by the subsystem they have in other AGORA2 strains.

1. N-acetylglutamate synthase, EC 2.3.1.1
   Acetyl-CoA + L-glutamate -> N-acetyl-L-glutamate(2-) + CoA + H+  (cytoplasm)
   Genes: 1284829.3.2912_1.peg

2. Acetylornithine deacetylase, reversible, EC 3.5.1.14, 3.5.1.16
   N(2)-acetyl-L-ornithine + H2O <-> Acetate + Ornithine  (cytoplasm)
   Genes: 1284829.3.1889_14.peg or 1284829.3.2122_10.peg or 1284829.3.2791_14.peg or 1284829.3.3127_10.peg or 1284829.3.4364.peg

3. Glycine Amidinotransferase, Cytosolic, EC 2.1.4.1
   L-arginine + Glycine <-> guanidinoacetic acid + Ornithine  (cytoplasm)
   Genes: WP_002913732.1 or HK42_RS09285 or WP_002887897.1 or HK42_RS01400 or HK42_RS14435

4. ornithine carbamoyltransferase, EC 2.1.3.3
   Carbamoyl phosphate + Ornithine <-> L-citrulline + H+ + phosphate  (cytoplasm)
   Genes: 1284829.3.4439_21.peg

5. Ornithine Decarboxylase, EC 4.1.1.17
   H+ + Ornithine -> CO2 + Putrescine  (cytoplasm)
   Genes: HK42_RS26095 or WP_004151766.1 or WP_002915990.1 or HK42_RS12190

6. Spermidine Synthase, EC 2.5.1.16
   S-Adenosylmethioninamine + Putrescine -> 5-Methylthioadenosine + H+ + Spermidine  (cytoplasm)
   Genes: HK42_RS09910

7. N-acetyl-g-glutamyl-phosphate reductase, EC 1.2.1.38
   2-acetamido-5-oxopentanoate + NADP+ + phosphate <-> N-acetyl-L-gamma-glutamyl phosphate(3-) + H+ + NADPH  (cytoplasm)
   Genes: 1284829.3.2430_5.peg

8. L-Glutamate 5-Semialdehyde Dehydratase (Spontaneous)
   L-Glutamate 5-semialdehyde -> 1-Pyrroline-5-carboxylate + H2O + H+  (cytoplasm)

Subsystem: Urea cycle